# Cardiolipin Biosynthesis CL(18:1(11Z)/18:3(6Z,9Z,12Z)/20:3(8Z,11Z,14Z)/20:4(8Z,11Z,14Z,17Z)) (SMP0085160, PW086178)

Organism: Caenorhabditis elegans
Category: Metabolite Pathway / Metabolic

## Summary
Cardiolipin (CL) is an important component of the inner mitochondrial membrane where it constitutes about 20% of the total lipid composition. It is essential for the optimal function of numerous enzymes that are involved in mitochondrial energy metabolism (Wikipedia). Cardiolipin biosynthesis occurs mainly in the mitochondria, but there also exists an alternative synthesis route for CDP-diacylglycerol that takes place in the endoplasmic reticulum. This second route may supplement this pathway. All membrane-localized enzymes are coloured dark green in the image. First, dihydroxyacetone phosphate (or glycerone phosphate) from glycolysis is used by the cytosolic enzyme glycerol-3-phosphate dehydrogenase [NAD(+)] to synthesize sn-glycerol 3-phosphate. Second, the mitochondrial outer membrane enzyme glycerol-3-phosphate acyltransferase esterifies an acyl-group to the sn-1 position of sn-glycerol 3-phosphate to form 1-acyl-sn-glycerol 3-phosphate (lysophosphatidic acid or LPA). Third, the enzyme 1-acyl-sn-glycerol-3-phosphate acyltransferase converts LPA into phosphatidic acid (PA or 1,2-diacyl-sn-glycerol 3-phosphate) by esterifying an acyl-group to the sn-2 position of the glycerol backbone. PA is then transferred to the inner mitochondrial membrane to continue cardiolipin synthesis. Fourth, magnesium-dependent phosphatidate cytidylyltransferase catalyzes the conversion of PA into CDP-diacylglycerol. Fifth, CDP-diacylglycerol--glycerol-3-phosphate 3-phosphatidyltransferase synthesizes phosphatidylglycerophosphate (PGP). Sixth, phosphatidylglycerophosphatase and protein-tyrosine phosphatase dephosphorylates PGP to form phosphatidylglycerol (PG). Last, cardiolipin synthase catalyzes the synthesis of cardiolipin by transferring a phosphatidyl group from a second CDP-diacylglycerol to PG.

## Reactions
1. NADH + Dihydroxyacetone phosphate + Hydrogen Ion => NAD + Glycerol 3-phosphate; enzyme: Glycerol-3-phosphate dehydrogenase [NAD(+)], cytoplasmic (gpdh-2)
2. Glycerol 3-phosphate + cis-Vaccenoyl-CoA => Coenzyme A + LPA(18:1(11Z)/0:0); enzyme: Probable glycerol-3-phosphate acyltransferase, mitochondrial (acl-6)
3. gamma-Linolenoyl-CoA + LPA(18:1(11Z)/0:0) => Coenzyme A + PA(18:1(11Z)/18:3(6Z,9Z,12Z)); enzyme: Putative 1-acyl-sn-glycerol-3-phosphate acyltransferase acl-1 (acl-1)
4. Transport: PA(18:1(11Z)/18:3(6Z,9Z,12Z)) [Mitochondrial Outer Membrane] => PA(18:1(11Z)/18:3(6Z,9Z,12Z)) [Mitochondrial Inner Membrane]
5. PA(18:1(11Z)/18:3(6Z,9Z,12Z)) + Cytidine triphosphate => Pyrophosphate + CDP-DG(18:1(11Z)/18:3(6Z,9Z,12Z)); enzyme: Phosphatidate cytidylyltransferase (cdgs-1); EC 2.7.7.41
6. CDP-DG(18:1(11Z)/18:3(6Z,9Z,12Z)) + Glycerol 3-phosphate => PGP(18:1(11Z)/18:3(6Z,9Z,12Z)) + Cytidine monophosphate; enzyme: CDP-diacylglycerol--glycerol-3-phosphate 3-phosphatidyltransferase (pgs-1); EC 2.7.8.5
7. PGP(18:1(11Z)/18:3(6Z,9Z,12Z)) + Water => PG(18:1(11Z)/18:3(6Z,9Z,12Z)) + Phosphate; enzyme: Uncharacterized protein (F13D11.3)
8. CDP-DG(20:3(8Z,11Z,14Z)/20:4(8Z,11Z,14Z,17Z)) + PG(18:1(11Z)/18:3(6Z,9Z,12Z)) => Cytidine monophosphate + CL(18:1(11Z)/18:3(6Z,9Z,12Z)/20:3(8Z,11Z,14Z)/20:4(8Z,11Z,14Z,17Z)); enzyme: Probable cardiolipin synthase (CMP-forming) (crls-1)

## Linked pathways
Glycolysis via Dihydroxyacetone phosphate

## Proteins
Probable glycerol-3-phosphate dehydrogenase 2 (gpdh-2, P34517); Probable cardiolipin synthase (CMP-forming) (crls-1, O01916); Uncharacterized protein (F13D11.3, Q19388); CDP-diacylglycerol--glycerol-3-phosphate 3-phosphatidyltransferase (pgs-1, Q9BL79); Phosphatidate cytidylyltransferase (cdgs-1, P53439); Putative 1-acyl-sn-glycerol-3-phosphate acyltransferase acl-1 (acl-1, Q93841); Probable glycerol-3-phosphate acyltransferase, mitochondrial (acl-6, Q22949)

## Metabolites
CDP-DG(18:1(11Z)/18:3(6Z,9Z,12Z)); CDP-DG(20:3(8Z,11Z,14Z)/20:4(8Z,11Z,14Z,17Z)); CL(18:1(11Z)/18:3(6Z,9Z,12Z)/20:3(8Z,11Z,14Z)/20:4(8Z,11Z,14Z,17Z)); Coenzyme A; Cytidine monophosphate; Cytidine triphosphate; Dihydroxyacetone phosphate; Glycerol 3-phosphate; Hydrogen Ion; LPA(18:1(11Z)/0:0); NAD; NADH; PA(18:1(11Z)/18:3(6Z,9Z,12Z)); PG(18:1(11Z)/18:3(6Z,9Z,12Z)); PGP(18:1(11Z)/18:3(6Z,9Z,12Z)); Phosphate; Pyrophosphate; Water; cis-Vaccenoyl-CoA; gamma-Linolenoyl-CoA

## References
PMID 22409430, PMID 28978773, PMID 26121959, PMID 7906398, PMID 9851916, PMID 24449268